GCA_006742065.1 (dienerlab/2026_strain_course): propanoyl-CoA degradation II
Organism: an organism or community that the file does not name
10 reactions and 4 genes.

reaction | equation | compartment | EC | gene rule | PMID
rxn01174_c0: 3-hydroxypropanoate:NAD+ oxidoreductase | NAD + Hydracrylic acid <=> H+ + NADH + 3-Oxopropanoate | cytosol | 1.1.1.59 | AP019716_1_3401 | -
rxn00501_c0: 3-Oxopropanoate:NAD+ oxidoreductase (decarboxylating, CoA-acetylating) | NAD + CoA + 3-Oxopropanoate => CO2 + NADH + Acetyl-CoA | cytosol | 1.2.1.18 | AP019716_1_2358 | -
rxn00502_c0: 3-Oxopropanoate:NADP+ oxidoreductase (decarboxylating, CoA-acetylating) | NADP + CoA + 3-Oxopropanoate => CO2 + NADPH + Acetyl-CoA | cytosol | 1.2.1.18 | AP019716_1_2358 | -
rxn00532_c0: 3-oxopropanoate:NADP+ oxidoreductase (CoA-malonylating) | NADP + CoA + 3-Oxopropanoate <=> H+ + NADPH + Malonyl-CoA | cytosol | 1.2.1.18 | AP019716_1_2358 | -
rxn02181_c0: 3-Hydroxypropionyl-CoA hydro-lyase | 3-Hydroxypropanoyl-CoA <=> H2O + Acrylyl-CoA | cytosol | 4.2.1.116 | AP019716_1_317 | -
rxn09475_c0: acyl-CoA oxidase (octadecanoyl-CoA), peroxisomal | H+ + O2 + strcoa => H2O2 + (2E)-Octadecenoyl-CoA | cytosol | 1.3.3.6 | AP019716_1_455 | -
rxn09476_c0: acyl-CoA oxidase (hexadecanoyl-CoA), peroxisomal | O2 + Palmitoyl-CoA => H2O2 + (2E)-Hexadecenoyl-CoA | cytosol | 1.3.3.6 | AP019716_1_455 | -
rxn09477_c0: acyl-CoA oxidase | O2 + Myristoyl-CoA => H2O2 + (2E)-Tetradecenoyl-CoA | cytosol | 1.3.3.6 | AP019716_1_455 | -
rxn09478_c0: acyl-CoA oxidase (dodecanoyl-CoA), peroxisomal | O2 + Lauroyl-CoA => H2O2 + (2E)-Dodecenoyl-CoA | cytosol | 1.3.3.6 | AP019716_1_455 | -
rxn09479_c0: acyl-CoA oxidase (decanoyl-CoA), peroxisomal | O2 + Decanoyl-CoA => H2O2 + (2E)-Decenoyl-CoA | cytosol | 1.3.3.6 | AP019716_1_455 | -